Histidine metabolism in an organism or community that the file does not name
Subsystem of E. coli iJR904 (bioasp/meneco-pp), a genome-scale metabolic model of an organism or community that the file does not name. It holds 8 reactions.
The model file names no subsystems; reactions are grouped by the subsystem or pathway that their identifiers have in BiGG, VMH, KEGG or MetaCyc, so a group may be only a fragment of its pathway.

- gln-L + 5-[(5-phospho-1-deoxyribulos-1-ylamino)methylideneamino]-1-(5-phosphoribosyl)imidazole-4-carboxamide → H+ + glu-L + D-erythro-1-(Imidazol-4-yl)glycerol 3-phosphate + 5-Amino-1-(5-Phospho-D-ribosyl)imidazole-4-carboxamide in the cytosol. Imidazole-glycerol-3-phosphate synthase (EC 2.4.2.-, 4.1.3.-, 4.3.2.), no gene assigned.
- D-erythro-1-(Imidazol-4-yl)glycerol 3-phosphate → 3-(Imidazol-4-yl)-2-oxopropyl phosphate + H2O in the cytosol. Imidazoleglycerol-phosphate dehydratase (EC 4.2.1.19), no gene assigned.
- glu-L + 3-(Imidazol-4-yl)-2-oxopropyl phosphate → 2-Oxoglutarate + L-Histidinol phosphate in the cytosol. Histidinol-phosphate transaminase (EC 2.6.1.9), no gene assigned.
- H2O + L-Histidinol phosphate → Phosphate + L-Histidinol in the cytosol. Histidinol-phosphatase (EC 3.1.3.15), no gene assigned.
- ATP C10H12N5O13P3 + Alpha-D-Ribose 5-phosphate ⇌ H+ + AMP C10H12N5O7P + 5-Phospho-alpha-D-ribose 1-diphosphate in the cytosol. Phosphoribosylpyrophosphate synthetase (EC 2.7.6.1), no gene assigned.
- ATP C10H12N5O13P3 + 5-Phospho-alpha-D-ribose 1-diphosphate → 1-(5-Phosphoribosyl)-ATP + Diphosphate in the cytosol. ATP phosphoribosyltransferase (EC 2.4.2.17), no gene assigned.
- H2O + 1-(5-Phosphoribosyl)-ATP → 1-(5-Phosphoribosyl)-AMP + H+ + Diphosphate in the cytosol. Phosphoribosyl-ATP pyrophosphatase (EC 3.6.1.31), no gene assigned.
- H2O + 1-(5-Phosphoribosyl)-AMP → 1-(5-Phosphoribosyl)-5-[(5-phosphoribosylamino)methylideneamino]imidazole-4-carboxamide in the cytosol. Phosphoribosyl-AMP cyclohydrolase (EC 3.5.4.19), no gene assigned.